blankName (saracardoso/Metabolic_Models): Starch and sucrose metabolism
Organism: Homo sapiens
38 reactions and 31 genes.

- H2O + 2 NAD+ + UDP-glucose => 3 H+ + 2 NADH + UDP-glucuronate in the cytosol. MAR04122 (EC 1.1.1.22), encoded by UGDH. PMID 9737970, 9850599.
- H2O + trehalose => 2 glucose in the extracellular. MAR04837 (EC 3.2.1.28), encoded by TREH or PGGHG. PMID 5125320, 8222277, 8773341, 9427547. Closed in the default model.
- UDP-glucose => H+ + UDP + glycogen in the cytosol. MAR09727 (EC 2.4.1.11), encoded by GYS1 or GYS2 or PPP1R3C or PPP1R3B. Closed in the default model.
- H2O + maltodecaose => fructose + maltononaose in the cytosol. MAR08568 (EC 3.2.1.1), encoded by LYZL1 or AMY1B or AMY1C or AMY1A or AMY2B or AMY2A. Closed in the default model.
- 2 H2O + maltononaose => 2 fructose + maltoheptaose in the cytosol. MAR08570 (EC 3.2.1.1), encoded by LYZL1 or AMY1B or AMY1C or AMY1A or AMY2B or AMY2A. Closed in the default model.
- H2O + maltoheptaose => fructose + maltohexaose in the cytosol. MAR08572 (EC 3.2.1.1), encoded by LYZL1 or AMY1B or AMY1C or AMY1A or AMY2B or AMY2A. Closed in the default model.
- H2O + maltohexaose => fructose + maltopentaose in the cytosol. MAR08574 (EC 3.2.1.1), encoded by LYZL1 or AMY1B or AMY1C or AMY1A or AMY2B or AMY2A. Closed in the default model.
- H2O + maltopentaose => fructose + maltotetraose in the cytosol. MAR08576 (EC 3.2.1.1), encoded by LYZL1 or AMY1B or AMY1C or AMY1A or AMY2B or AMY2A. Closed in the default model.
- H2O + maltotetraose => fructose + maltotriose in the cytosol. MAR08578 (EC 3.2.1.1), encoded by LYZL1 or AMY1B or AMY1C or AMY1A or AMY2B or AMY2A.
- H2O + maltotriose => glucose + maltose in the cytosol. MAR08591 (EC 3.2.1.20), encoded by GANC or MGAM.
- H2O + maltose => 2 fructose in the cytosol. MAR08582 (EC 3.2.1.1), encoded by LYZL1 or AMY1B or AMY1C or AMY1A or AMY2B or AMY2A. Closed in the default model.
- H2O + maltose => 2 glucose in the cytosol. MAR08587 (EC 3.2.1.20), encoded by GANC or MGAM. Closed in the default model.
- H2O + maltotriose => fructose + maltose in the cytosol. MAR08580 (EC 3.2.1.1), encoded by LYZL1 or AMY1B or AMY1C or AMY1A or AMY2B or AMY2A. Closed in the default model.
- H2O + maltodecaose => glucose + maltononaose in the extracellular. MAR08569 (EC 3.2.1.1), encoded by LYZL1 or AMY1B or AMY1C or AMY1A or AMY2B or AMY2A. Closed in the default model.
- 2 H2O + maltononaose => 2 glucose + maltoheptaose in the extracellular. MAR08571 (EC 3.2.1.1), encoded by LYZL1 or AMY1B or AMY1C or AMY1A or AMY2B or AMY2A. Closed in the default model.
- H2O + maltoheptaose => glucose + maltohexaose in the extracellular. MAR08573 (EC 3.2.1.1), encoded by LYZL1 or AMY1B or AMY1C or AMY1A or AMY2B or AMY2A. Closed in the default model.
- H2O + maltohexaose => glucose + maltopentaose in the extracellular. MAR08575 (EC 3.2.1.1), encoded by LYZL1 or AMY1B or AMY1C or AMY1A or AMY2B or AMY2A. Closed in the default model.
- H2O + maltopentaose => glucose + maltotetraose in the extracellular. MAR08577 (EC 3.2.1.1), encoded by LYZL1 or AMY1B or AMY1C or AMY1A or AMY2B or AMY2A. Closed in the default model.
- H2O + maltotetraose => glucose + maltotriose in the extracellular. MAR08579 (EC 3.2.1.1), encoded by LYZL1 or AMY1B or AMY1C or AMY1A or AMY2B or AMY2A. Closed in the default model.
- H2O + maltotriose => glucose + maltose in the extracellular. MAR08581 (EC 3.2.1.1), encoded by LYZL1 or AMY1B or AMY1C or AMY1A or AMY2B or AMY2A. Closed in the default model.
- H2O + maltose => 2 glucose in the extracellular. MAR03989 (EC 3.2.1.20), encoded by CAPN3 or GAA or GANC or MGAM. PMID 1885588, 2141837, 3128290, 6362728, 7358666. Closed in the default model.
- H2O + maltotriose => glucose + maltose in the lysosome. MAR08592 (EC 3.2.1.20), encoded by GAA. Closed in the default model.
- H2O + maltose => 2 glucose in the lysosome. MAR08589 (EC 3.2.1.20), encoded by GAA. Closed in the default model.
- 8 H2O + starch structure 1 => 8 glucose + starch structure 2 in the extracellular. MAR08583 (EC 3.2.1.3), encoded by MGAM. Closed in the default model.
- H2O + starch structure 2 => glucose + maltose in the extracellular. MAR08584 (EC 3.2.1.10), encoded by SI. Closed in the default model.
- 8 H2O + glycogenin G4G7 => 8 glucose + Glycogen, Structure 4 (Glycogenin-1,6-{2[1,4-Glc], [1,4-Glc]}) in the extracellular. Alpha-Amylase, Extracellular (Glygn2 -> Glygn4) (EC 3.2.1.1), encoded by (SLC7A9 and SLC3A1) or SLC3A2 or AMY1B or AMY1C or AMY1A or AMY2B or AMY2A. Closed in the default model.
- H2O + Glycogen, Structure 4 (Glycogenin-1,6-{2[1,4-Glc], [1,4-Glc]}) => glucose + Glycogen, Structure 5 (Glycogenin-2[1,4-Glc]) in the extracellular. Oligo-1, 6-Glucosidase (Glygn4 -> Glygn5), Extracellular (EC 3.2.1.10), encoded by SI. Closed in the default model.
- H2O + trehalose => 2 glucose in the cytosol. Alpha, Alpha-Trehalase (EC 3.2.1.28), encoded by TREH or PGGHG. Closed in the default model.
- H2O + UDP-glucose => 2 H+ + UMP + glucose-1-phosphate in the extracellular. UDPglucose Pyrophosphohydrolase (EC 3.6.1.45), encoded by ENPP3 or ENPP1. PMID 11579996, 11946484, 12429023, 12846830, 1315502, 2822037, 2848456, 3001038, 4403504, 7532398, 7860751, 8001561.
- glycogenin + 8 UDP-glucose => glycogenin G8 + 8 H+ + 8 UDP in the cytosol. MAR05395 (EC 2.4.1.186), encoded by GYG2 or GYG1. PMID 12133002, 4475632, 5810070.
- glycogenin G8 + 3 UDP-glucose => glycogenin G11 + 3 H+ + 3 UDP in the cytosol. MAR05396 (EC 2.4.1.11), encoded by GYG2 or GYS1 or GYS2 or GYG1. PMID 12133002, 4475632, 5810070.
- glycogenin G11 => glycogenin G4G7 in the cytosol. MAR05397 (EC 2.4.1.18), encoded by GBE1. PMID 12133002, 4475632, 5810070.
- glycogenin G4G7 + 3 Pi => 3 glucose-1-phosphate + glycogenin G4G4 in the cytosol. MAR05398 (EC 2.4.1.1), encoded by PYGM or PYGL or PYGB. PMID 12133002, 4475632, 5810070.
- 1,3-bisphospho-D-glycerate + glucose-1-phosphate => 3-phospho-D-glycerate + glucose-1,6-bisphosphate in the cytosol. MAR08585 (EC 2.7.1.106), encoded by PGM2L1.
- glycogenin G4G4 => glycogenin G7G1 in the cytosol. MAR05399 (EC 2.4.1.25), encoded by AGL. PMID 12133002, 4475632, 5810070.
- glycogenin G7G1 + H2O => glucose + glycogenin G7 in the cytosol. MAR05400 (EC 3.2.1.33), encoded by AGL. PMID 12133002, 4475632, 5810070.
- glycogenin G7 + 7 Pi => 7 glucose-1-phosphate + glycogenin in the cytosol. MAR05401 (EC 2.4.1.1), encoded by PYGM or PYGL or PYGB. PMID 12133002, 4475632, 5810070.
- glycogenin G4G4 + H2O => glucose + glycogenin G7 in the cytosol. Glycogen Debranching Enzyme (EC 3.2.1.33), encoded by AGL. PMID 1374391.